. (ModelSEED/MicrobiomeNotebooks): archaetidylserine and archaetidylethanolamine biosynthesis
Organism: Holdemanella biformis DSM 3989
4 reactions.
The model file names no subsystems; reactions are grouped by the subsystem or pathway that their identifiers have in BiGG, VMH, KEGG or MetaCyc, so a group may be only a fragment of its pathway.

1. rxn44084_c0, EC 2.7.7.67
   (2S)-2,3-bis{[(3R,7R,11R)-3,7,11,15-tetramethylhexadecyl]oxy}propyl phosphate + CTP => 5'-O-[({[(2S)-2,3-bis{[(3R,7R,11R)-3,7,11,15-tetramethylhexadecyl]oxy}propoxy]phosphinato}oxy)phosphinato]cytidine + PPi  (cytosol)

2. rxn41413_c0, EC 2.7.8.38
   L-Serine + 5'-O-[({[(2S)-2,3-bis{[(3R,7R,11R)-3,7,11,15-tetramethylhexadecyl]oxy}propoxy]phosphinato}oxy)phosphinato]cytidine => CMP + H+ + (2S,8S,13R,17R,21R)-2-azaniumyl-13,17,21,25-tetramethyl-5-oxido-8-{[(3R,7R,11R)-3,7,11,15-tetramethylhexadecyl]oxy}-4,6,10-trioxa-5-phosphahexacosan-1-oate 5-oxide  (cytosol)

3. rxn45998_c0
   H+ + (2S,8S,13R,17R,21R)-2-azaniumyl-13,17,21,25-tetramethyl-5-oxido-8-{[(3R,7R,11R)-3,7,11,15-tetramethylhexadecyl]oxy}-4,6,10-trioxa-5-phosphahexacosan-1-oate 5-oxide => CO2 + 2,3-O-phytanyl-sn-glycero-1-phosphoethanolamine  (cytosol)

4. archaetidylserine decarboxylase (rxn21234_c0)
   H+ + (2S,8S,12E,16E,20E)-2-azaniumyl-13,17,21,25-tetramethyl-5-oxido-8-{[(2E,6E,10E)-3,7,11,15-tetramethylhexadeca-2,6,10,14-tetraen-1-yl]oxy}-4,6,10-trioxa-5-phosphahexacosa-12,16,20,24-tetraen-1-oate 5-oxide => CO2 + 2,3-bis-O-geranylgeranyl-sn-glycero-1-phosphoethanolamine  (cytosol)